Pentose and glucuronate interconversions in Clostridium carboxidivorans P7
Subsystem of KBase model GCF_001038625.1, a genome-scale metabolic model of Clostridium carboxidivorans P7. It holds 14 reactions and 19 genes.
The model file names no subsystems; reactions are grouped by the subsystem or pathway that their identifiers have in BiGG, VMH, KEGG or MetaCyc, so a group may be only a fragment of its pathway.

1. ATP:D-ribulose 5-phosphotransferase, EC 2.7.1.16, 2.7.1.47
   ATP + D-Ribulose <-> ADP + H+ + D-Ribulose5-phosphate  (cytosol)
   Genes: Ccar_RS08365 and Ccar_RS23285

2. D-xylose aldose-ketose-isomerase, EC 5.3.1.5
   Xylose <-> D-Lyxulose  (cytosol)
   Genes: Ccar_RS02000

3. ATP:D-xylulose 5-phosphotransferase, EC 2.7.1.17
   ATP + D-Lyxulose <-> ADP + H+ + D-Xylulose5-phosphate  (cytosol)
   Genes: Ccar_RS08290 and Ccar_RS03725 and Ccar_RS17355 and Ccar_RS02005

4. L-ribulose-5-phosphate 4-epimerase, EC 5.1.3.4
   L-ribulose-5-phosphate <-> D-Xylulose5-phosphate  (cytosol)
   Genes: Ccar_RS08360 and Ccar_RS23295

5. UTP:alpha-D-glucose-1-phosphate uridylyltransferase, EC 2.7.7.9
   UTP + Glucose-1-phosphate <-> PPi + UDP-glucose  (cytosol)
   Genes: Ccar_RS23170 and Ccar_RS17280

6. D-Galacturonate aldose-ketose-isomerase, EC 5.3.1.12
   D-Galacturonate <-> D-Tagaturonate  (cytosol)
   Genes: Ccar_RS14430

7. D-Altronate:NAD+ 3-oxidoreductase, EC 1.1.1.58
   NAD + D-Altronate <-> NADH + H+ + D-Tagaturonate  (cytosol)
   Genes: Ccar_RS14405

8. ATP:L-xylulose 1-phosphotransferase, EC 2.7.1.5
   ATP + L-Lyxulose <-> ADP + H+ + L-Xylulose 1-phosphate  (cytosol)
   Genes: Ccar_RS19155

9. D-Mannonate:NAD+ 5-oxidoreductase, EC 1.1.1.57
   NAD + D-Mannonate <-> NADH + H+ + D-Fructuronate  (cytosol)
   Genes: Ccar_RS12060

10. D-glucuronate aldose-ketose-isomerase, EC 5.3.1.12
   Glucuronate <-> D-Fructuronate  (cytosol)
   Genes: Ccar_RS14430

11. L-Arabitol:NADP+ 1-oxidoreductase, EC 1.1.1.21
   NADP + L-Lyxitol <-> NADPH + H+ + L-Arabinose  (cytosol)
   Genes: Ccar_RS14065 and Ccar_RS05835

12. L-Arabinose aldose-ketose-isomerase, EC 5.3.1.4
   L-Arabinose <-> L-Ribulose  (cytosol)
   Genes: Ccar_RS23300

13. ATP:L-ribulose 5-phosphotransferase, EC 2.7.1.16
   ATP + L-Ribulose <-> ADP + H+ + L-ribulose-5-phosphate  (cytosol)
   Genes: Ccar_RS08365 and Ccar_RS23285

14. D-mannonate hydro-lyase, EC 4.2.1.8
   D-Mannonate -> H2O + 2-keto-3-deoxygluconate  (cytosol)
   Genes: Ccar_RS12055